Pseudomonas_SEED_model (Devlin-Moyer/macaw): Fatty Acid Degradation
Organism: Pseudomonas putida KT2440
7 reactions and 18 genes.
The model file names no subsystems; reactions are grouped by the subsystem or pathway that their identifiers have in BiGG, VMH, KEGG or MetaCyc, so a group may be only a fragment of its pathway.

- NAD + (S)-3-Hydroxybutyryl-CoA ⇌ NADH + H+ + Acetoacetyl-CoA in the cytosol_0. (S)-3-Hydroxybutanoyl-CoA:NAD+ oxidoreductase (EC 1.1.1.211, 1.1.1.35), encoded by ((PP_2136 or PP_2047) and unknown gene) or (PP_2047 or PP_2136).
- 2 Acetyl-CoA ⇌ CoA + Acetoacetyl-CoA in the cytosol_0. Acetyl-CoA:acetyl-CoA C-acetyltransferase (EC 2.3.1.9), encoded by PP_2215 or (PP_2137 or PP_3754 or PP_2051 or PP_0582 or PP_3355) or (PP_2051 or PP_4636 or PP_3754).
- FAD + H+ + Glutaryl-CoA ⇌ CO2 + Crotonyl-CoA + FADH2 in the cytosol_0. Glutaryl-CoA:(acceptor) 2,3-oxidoreductase (decarboxylating) (EC 1.3.99.7), encoded by PP_0158.
- Crotonyl-CoA + FADH2 → FAD + H+ + Butyryl-CoA in the cytosol_0. Butanoyl-CoA:oxygen 2-oxidoreductase (EC 1.3.3.6, 1.3.8.1, 1.3.99.-), encoded by PP_4064.
- (S)-3-Hydroxybutyryl-CoA ⇌ H2O + Crotonyl-CoA in the cytosol_0. (S)-3-Hydroxybutanoyl-CoA hydro-lyase (EC 4.2.1.-, 4.2.1.17, 4.2.1.55), encoded by PP_3732 or PP_2047 or PP_2136.
- NAD + 1-Alcohol ⇌ NADH + H+ + RCHO in the cytosol_0. primary_alcohol:NAD+ oxidoreductase (EC 1.1.1.1, 1.1.1.71), encoded by PP_2682 or PP_4760 or PP_2650 or PP_3839 or PP_2049 or PP_2426.
- (S)-3-Hydroxybutyryl-CoA ⇌ (R)-3-Hydroxybutanoyl-CoA in the cytosol_0. (S)-3-Hydroxybutanoyl-CoA 3-epimerase (EC 5.1.2.3), encoded by (PP_2047 or PP_2136) or (PP_2047 or PP_2136).

Genes: PP_2136, PP_2047, PP_2215, PP_2137, PP_3754, PP_2051, PP_0582, PP_3355, PP_4636, PP_0158, PP_4064, PP_2682, PP_4760, PP_2650, PP_3839, PP_2049, PP_2426, PP_3732